Model Exported from COBRA Toolbox (Ampholyt/ppa-yli-comparison): Valine, leucine and isoleucine degradation
Organism: Yarrowia lipolytica CLIB122
6 reactions and 6 genes.

1. 4-methyl-2-oxopentanoate dehydrogenase (yli0044)
   NAD + coenzyme A + 4-methyl-2-oxopentanoate => NADH + carbon dioxide + 3-methylbutanoyl-CoA  (cytoplasm)
   Genes: YALI0D08690g and YALI0F05038g and YALI0D20768g and YALI0D23815g

2. 3-methylbutanoyl-CoA dehydrogenase; (yli0047)
   FAD + 3-methylbutanoyl-CoA => FADH2 + 3-methylcrotonyl-CoA  (cytoplasm)
   Genes: YALI0D12573g

3. 3-methylcrotonyl-CoA carboxylase (yli0048)
   ATP + bicarbonate + 3-methylcrotonyl-CoA => phosphate + ADP + 3-methylglutaconyl-CoA  (cytoplasm)
   Genes: YALI0B14619g

4. 3-methylglutaconyl-CoA dehydratase (yli0049)
   H2O + 3-methylglutaconyl-CoA => 3-hydroxy-3-methylglutaryl-CoA  (cytoplasm)

5. 3-methyl-2-oxopentanoate dehydrogenase (yli0045)
   NAD + 3-methyl-2-oxobutanoate + coenzyme A => NADH + carbon dioxide + 2-methylpropanoyl-CoA  (cytoplasm)
   Genes: YALI0D08690g and YALI0F05038g and YALI0D20768g and YALI0D23815g

6. (S)3-methyl-2-oxopentanoate dehydrogenase (yli0046)
   NAD + coenzyme A + (S)-3-methyl-2-oxopentanoate => NADH + carbon dioxide + (S)-2-methylbutanoyl-CoA  (cytoplasm)
   Genes: YALI0D08690g and YALI0F05038g and YALI0D20768g and YALI0D23815g

Genes: YALI0D08690g, YALI0F05038g, YALI0D20768g, YALI0D23815g, YALI0D12573g, YALI0B14619g